One subsystem of SRR9274759.asm1 (Gibbons-Lab/2021_microbiome_course_data), a genome-scale metabolic model of an organism or community that the file does not name: 45 reactions and 16 genes.
The model file names no subsystems; reactions are grouped by the subsystem or pathway that their identifiers have in BiGG, VMH, KEGG or MetaCyc, so a group may be only a fragment of its pathway.

- AMP + Inorganic triphosphate ⇌ ADP + Diphosphate in the cytosol. Adenylate kinase (Inorganic triphosphate) (EC 2.7.4.3), encoded by k141_190_7.
- AMP + Inorganic triphosphate ⇌ ADP + Diphosphate in the cytosol. Adenylate kinase (Inorganic triphosphate), encoded by k141_190_7.
- 5-amino-1-(5-phospho-D-ribosyl)imidazole + ATP + Bicarbonate → 5-amino-1-(5-phospho-D-ribosyl)imidazole-4-carboxylate + ADP + H+ + Phosphate in the cytosol. NCAIR synthetase and NCAIR mutase, encoded by k141_83_25.
- L-Aspartate + Carbamoyl phosphate → N-Carbamoyl-L-aspartate + H+ + Phosphate in the cytosol. Aspartate carbamoyltransferase, encoded by k141_86_35.
- ATP + Pyridoxamine → ADP + Pyridoxamine 5'-phosphate + H+ in the cytosol. ATP pyridoxal 5'-phosphotransferase, encoded by k141_171_36.
- Cytidine + DTTP ⇌ CMP + DTDP + H+ in the cytosol. DTTP cytidine 5'-phosphotransferase, encoded by k141_132_127.
- CMP + H2O + H+ → Ammonium + UMP in the cytosol. CMP deaminase (EC 3.5.4.12), encoded by k141_24_1 or k141_81_14.
- ATP + Ammonium + UTP → ADP + CTP + 2 H+ + Phosphate in the cytosol. CTP synthase  NH3 (EC 6.3.4.2), encoded by k141_86_51.
- ATP + Cytidine → ADP + CMP + H+ in the cytosol. Cytidine kinase (ATP), encoded by k141_132_127.
- Cytidine + GTP → CMP + GDP + H+ in the cytosol. Cytidine kinase (GTP), encoded by k141_132_127.
- Cytidine + DGTP ⇌ CMP + DGDP + H+ in the cytosol. Cytidylate kinase (dCMP,dGTP), encoded by k141_132_127.
- Cytidine + DATP → CMP + DADP + H+ in the cytosol. DATP cytidine 5'-phosphotransferase, encoded by k141_132_127.
- DATP + Uridine → DADP + UMP + H+ in the cytosol. DATP uridine 5'-phosphotransferase, encoded by k141_132_127.
- Cytidine + DCTP → CMP + DCDP + H+ in the cytosol. DCTP cytidine 5'-phosphotransferase, encoded by k141_132_127.
- DGTP + Uridine → DGDP + UMP + H+ in the cytosol. DGTP uridine 5'-phosphotransferase, encoded by k141_132_127.
- (S)-Dihydroorotate + NAD+ → H+ + NADH + Orotate in the cytosol. Dihydoorotic acid dehydrogenase NAD, encoded by k141_86_4 and k141_86_5.
- DTTP + Uridine → DTDP + UMP + H+ in the cytosol. DTTP uridine 5'-phosphotransferase, encoded by k141_132_127.
- Cytidine + DUTP → CMP + DUDP + H+ in the cytosol. DUTP cytidine 5'-phosphotransferase, encoded by k141_132_127.
- DUTP + Uridine → DUDP + UMP + H+ in the cytosol. DUTP uridine 5'-phosphotransferase, encoded by k141_132_127.
- ATP + L-Glutamate + TRNA (Glu) → AMP + L-Glutamyl-tRNA(Glu) + Diphosphate in the cytosol. Glutamyl-tRNA synthetase, encoded by k141_191_84.
- 5-Methylcytosine + H2O + H+ → Ammonium + Thymine in the cytosol. 5-Methylcytosine aminohydrolase (EC 3.5.4.1), encoded by k141_38_30.
- DITP(4-) + H2O → DIMP C10H12N4O7P + Diphosphate + H+ in the cytosol. Nucleoside triphosphate pyrophosphorylase (ditp), encoded by k141_77_1.
- H2O + XTP → Diphosphate + Xanthosine 5'-phosphate + H+ in the cytosol. Nucleoside triphosphate pyrophosphorylase (xtp), encoded by k141_77_1.
- DGTP + H2O → DGMP + Diphosphate + H+ in the cytosol. Nucleoside triphosphate pyrophosphorylase (dgtp), encoded by k141_77_1.
- GTP + H2O → GMP + Diphosphate + H+ in the cytosol. Nucleoside triphosphate pyrophosphorylase (gtp), encoded by k141_77_1.
- H2O + UTP → Diphosphate + UMP + H+ in the cytosol. Nucleoside triphosphate pyrophosphorylase (utp), encoded by k141_77_1.
- H2O + ITP → IMP + Diphosphate + H+ in the cytosol. Nucleoside triphosphate pyrophosphorylase (itp), encoded by k141_77_1.
- Adenosine + Phosphate ⇌ Adenine + Alpha-D-Ribose 1-phosphate in the cytosol. Purine-nucleoside phosphorylase (Adenosine), encoded by k141_115_21.
- Deoxyadenosine + Phosphate ⇌ 2-Deoxy-D-ribose 1-phosphate + Adenine in the cytosol. Purine-nucleoside phosphorylase (Deoxyadenosine), encoded by k141_115_21.
- Deoxyuridine + Phosphate ⇌ 2-Deoxy-D-ribose 1-phosphate + Uracil in the cytosol. Deoxyuridine phosphorylase, encoded by k141_115_21.
- Deoxyguanosine + Phosphate ⇌ 2-Deoxy-D-ribose 1-phosphate + Guanine in the cytosol. Purine-nucleoside phosphorylase (Deoxyguanosine), encoded by k141_115_21.
- Deoxyinosine + Phosphate ⇌ 2-Deoxy-D-ribose 1-phosphate + Hypoxanthine in the cytosol. Purine-nucleoside phosphorylase (Deoxyinosine), encoded by k141_115_21.
- Inosine + Phosphate ⇌ Hypoxanthine + Alpha-D-Ribose 1-phosphate in the cytosol. Purine-nucleoside phosphorylase (Inosine), encoded by k141_115_21.
- Phosphate + Xanthosine ⇌ Alpha-D-Ribose 1-phosphate + Xanthine in the cytosol. Purine-nucleoside phosphorylase (Xanthosine), encoded by k141_115_21.
- Guanosine + Phosphate → Guanine + Alpha-D-Ribose 1-phosphate in the cytosol. Purine-nucleoside phosphorylase (Guanosine), encoded by k141_115_21.
- ATP + Thymidine → ADP + DTMP + H+ in the cytosol. Thymidine kinase (ATP:thymidine), encoded by k141_38_71.
- Cytidine + UTP → CMP + UDP + H+ in the cytosol. UTP cytidine 5'-phosphotransferase, encoded by k141_132_127.
- DCTP + Uridine → DCDP + UMP + H+ in the cytosol. DCTP uridine 5'-phosphotransferase, encoded by k141_132_127.
- Uridine + UTP → UDP + UMP + H+ in the cytosol. UTP uridine 5'-phosphotransferase, encoded by k141_132_127.
- ATP + Uridine → ADP + UMP + H+ in the cytosol. Uridine kinase (ATP:Uridine), encoded by k141_132_127.
- GTP + Uridine → GDP + UMP + H+ in the cytosol. Uridine kinase (GTP:Uridine), encoded by k141_132_127.
- ITP + Uridine → IDP + UMP + H+ in the cytosol. Uridine kinase (ITP:Uridine), encoded by k141_132_127.
- Cytidine + ITP → CMP + IDP + H+ in the cytosol. ITP cytidine 5'-phosphotransferase, encoded by k141_4_9.
- ATP + Deoxyuridine → ADP + DUMP + H+ in the cytosol. Deoxyuridine kinase (ATP:Deoxyuridine), encoded by k141_38_71.
- DUMP + H2O → Deoxyuridine + Phosphate in the cytosol. 5'-nucleotidase (dUMP), encoded by k141_38_71.

Subsystem: Nucleotide Metabolism